A KEGG organism pathway
Organism: Streptococcus koreensis (Prokaryotes > Bacteria > Bacilli > Streptococcus)
Projected from a reference pathway through KEGG orthologs, so not all of it need apply to this organism.

Reaction sequence 1
(1) beta-D-Glucose 6-phosphate <=> D-Glucono-1,5-lactone 6-phosphate. beta-D-Glucose 6-phosphate + NADP+ <=> D-Glucono-1,5-lactone 6-phosphate + NADPH + H+ (R02736, EC 1.1.1.363, 1.1.1.49). Catalysed by glucose-6-phosphate 1-dehydrogenase: D7D50_06245. Alternatively: beta-D-Glucose 6-phosphate + NAD+ <=> D-Glucono-1,5-lactone 6-phosphate + NADH + H+ (R10907, EC 1.1.1.363). Catalysed by glucose-6-phosphate 1-dehydrogenase: D7D50_06245.
(2) D-Glucono-1,5-lactone 6-phosphate <=> 6-Phospho-D-gluconate. D-Glucono-1,5-lactone 6-phosphate + H2O <=> 6-Phospho-D-gluconate (R02035, EC 3.1.1.31). Catalysed by 6-phosphogluconolactonase: D7D50_06520.
(3) 6-Phospho-D-gluconate <=> D-Ribulose 5-phosphate. 6-Phospho-D-gluconate + NADP+ <=> D-Ribulose 5-phosphate + CO2 + NADPH + H+ (R01528, EC 1.1.1.44). Catalysed by 6-phosphogluconate dehydrogenase: gndA (D7D50_05515). Alternatively: 6-Phospho-D-gluconate + NAD+ <=> D-Ribulose 5-phosphate + CO2 + NADH + H+ (R10221, EC 1.1.1.343). Catalysed by 6-phosphogluconate dehydrogenase: gndA.

Reaction sequence 2
(1) Acetyl-CoA <=> Acetyl phosphate. Acetyl-CoA + Orthophosphate <=> CoA + Acetyl phosphate (R00230, EC 2.3.1.8). Catalysed by phosphate acetyltransferase: pta (D7D50_08150).
(2) Acetyl phosphate <=> Acetate. ATP + Acetate <=> ADP + Acetyl phosphate (R00315, EC 2.7.2.1). Catalysed by acetate kinase: D7D50_02005.

Reaction sequence 3 (genes listed for only part of it)
(1) beta-D-Glucose 6-phosphate <=> D-Glucono-1,5-lactone 6-phosphate. Reaction R02736 (D7D50_06245), as in step 1 of reaction sequence 1. Alternatively: Reaction R10907 (D7D50_06245), as in step 1 of reaction sequence 1.
(2) D-Glucono-1,5-lactone 6-phosphate <=> 6-Phospho-D-gluconate. Reaction R02035 (D7D50_06520), as in step 2 of reaction sequence 1.
(3) 6-Phospho-D-gluconate <=> D-Ribulose 5-phosphate. Reaction R01528 (gndA), as in step 3 of reaction sequence 1. Alternatively: Reaction R10221 (gndA), as in step 3 of reaction sequence 1.
(4) D-Ribulose 5-phosphate <=> D-Xylulose 5-phosphate (R01529, EC 5.1.3.1). Catalysed by ribulose-phosphate 3-epimerase: D7D50_04100.
(5) From the product of step 3: D-Ribulose 5-phosphate <=> D-Ribose 5-phosphate. D-Ribose 5-phosphate <=> D-Ribulose 5-phosphate (R01056, EC 5.3.1.6). Catalysed by ribose 5-phosphate isomerase A: rpiA (D7D50_08455).
(6) D-Ribose 5-phosphate + D-Xylulose 5-phosphate <=> Sedoheptulose 7-phosphate + D-Glyceraldehyde 3-phosphate. Reaction R01641. No gene is listed for this step.
(7) Sedoheptulose 7-phosphate + D-Glyceraldehyde 3-phosphate <=> D-Erythrose 4-phosphate + D-Fructose 6-phosphate (R08575, EC 2.2.1.2). Catalysed by transaldolase: D7D50_01670.
(8) D-Erythrose 4-phosphate + D-Xylulose 5-phosphate <=> D-Fructose 6-phosphate + D-Glyceraldehyde 3-phosphate. Reaction R01067. No gene is listed for this step.
(9) D-Fructose 6-phosphate <=> alpha-D-Glucose 6-phosphate. alpha-D-Glucose 6-phosphate <=> D-Fructose 6-phosphate (R13199, EC 5.3.1.9). Catalysed by glucose-6-phosphate isomerase: D7D50_03780.
(10) alpha-D-Glucose 6-phosphate <=> beta-D-Glucose 6-phosphate (R02739, EC 5.3.1.9). Catalysed by glucose-6-phosphate isomerase: D7D50_03780.

Reaction sequence 4 (genes listed for only part of it)
(1) CO2 + D-Ribulose 1,5-bisphosphate <=> 3-Phospho-D-glycerate. Reaction R00024. No gene is listed for this step.
(2) 3-Phospho-D-glycerate <=> 3-Phospho-D-glyceroyl phosphate. ATP + 3-Phospho-D-glycerate <=> ADP + 3-Phospho-D-glyceroyl phosphate (R01512, EC 2.7.2.3). Catalysed by phosphoglycerate kinase: pgk (D7D50_04160).
(3) 3-Phospho-D-glyceroyl phosphate <=> D-Glyceraldehyde 3-phosphate. D-Glyceraldehyde 3-phosphate + Orthophosphate + NAD+ <=> 3-Phospho-D-glyceroyl phosphate + NADH + H+ (R01061, EC 1.2.1.12). Catalysed by glyceraldehyde 3-phosphate dehydrogenase (phosphorylating): gap (D7D50_04150).
(4) D-Glyceraldehyde 3-phosphate <=> Glycerone phosphate (R01015, EC 5.3.1.1). Catalysed by triosephosphate isomerase (TIM): D7D50_06395.
(5) D-Glyceraldehyde 3-phosphate + Glycerone phosphate <=> D-Fructose 1,6-bisphosphate. D-Fructose 1,6-bisphosphate <=> Glycerone phosphate + D-Glyceraldehyde 3-phosphate (R01068, EC 4.1.2.13). Catalysed by fructose-bisphosphate aldolase, class II: D7D50_01380.
(6) D-Fructose 1,6-bisphosphate <=> D-Fructose 6-phosphate. Reaction R00762. No gene is listed for this step.
(7) D-Fructose 6-phosphate + D-Glyceraldehyde 3-phosphate <=> D-Erythrose 4-phosphate + D-Xylulose 5-phosphate. Reaction R01067. No gene is listed for this step.
(8) D-Erythrose 4-phosphate + Glycerone phosphate <=> Sedoheptulose 1,7-bisphosphate. Sedoheptulose 1,7-bisphosphate <=> Glycerone phosphate + D-Erythrose 4-phosphate (R01829, EC 4.1.2.13). Catalysed by fructose-bisphosphate aldolase, class II: D7D50_01380.
(9) From the product of step 7: D-Erythrose 4-phosphate + D-Fructose 6-phosphate <=> Sedoheptulose 7-phosphate + D-Glyceraldehyde 3-phosphate. Reaction R08575 (D7D50_01670), as in step 7 of reaction sequence 3.
(10) From the product of step 8: Sedoheptulose 1,7-bisphosphate <=> Sedoheptulose 7-phosphate. Reaction R01845. No gene is listed for this step.
(11) Sedoheptulose 7-phosphate + D-Glyceraldehyde 3-phosphate <=> D-Ribose 5-phosphate + D-Xylulose 5-phosphate. Reaction R01641. No gene is listed for this step.
(12) D-Ribose 5-phosphate <=> D-Ribulose 5-phosphate. Reaction R01056 (rpiA), as in step 5 of reaction sequence 3.
(13) From the product of step 11: D-Xylulose 5-phosphate <=> D-Ribulose 5-phosphate. Reaction R01529 (D7D50_04100), as in step 4 of reaction sequence 3.
(14) D-Ribulose 5-phosphate <=> D-Ribulose 1,5-bisphosphate. Reaction R01523. No gene is listed for this step.

Further reactions
Acetyl-CoA <=> Malonyl-CoA. ATP + Acetyl-CoA + HCO3- <=> ADP + Orthophosphate + Malonyl-CoA (R00742, EC 6.4.1.2). Catalysed by acetyl-CoA carboxylase, biotin carboxylase subunit: D7D50_00840; acetyl-CoA carboxylase carboxyl transferase subunit alpha: D7D50_00830; acetyl-CoA carboxylase carboxyl transferase subunit beta: D7D50_00835; acetyl-CoA carboxylase biotin carboxyl carrier protein: D7D50_00850.
Catechol <=> 2-Hydroxymuconate semialdehyde. Catechol + Oxygen <=> 2-Hydroxymuconate semialdehyde (R00816, EC 1.13.11.2). Catalysed by catechol 2,3-dioxygenase: D7D50_06660.
2-Hydroxymuconate <=> gamma-Oxalocrotonate (R03966, EC 5.3.2.6). Catalysed by 4-oxalocrotonate tautomerase: D7D50_07860.
Acetaldehyde <=> Acetyl-CoA. Acetaldehyde + CoA + NAD+ <=> Acetyl-CoA + NADH + H+ (R00228, EC 1.2.1.10). Catalysed by acetaldehyde dehydrogenase / alcohol dehydrogenase: D7D50_02750.
4-Methylcatechol <=> 2-Hydroxy-5-methyl-cis,cis-muconic semialdehyde. 4-Methylcatechol + Oxygen <=> 2-Hydroxy-5-methyl-cis,cis-muconic semialdehyde (R05295, EC 1.13.11.2). Catalysed by catechol 2,3-dioxygenase: D7D50_06660.
2-Hydroxy-5-methyl-cis,cis-muconate <=> 2-Oxo-5-methyl-cis-muconate (R05389, EC 5.3.2.6). Catalysed by 4-oxalocrotonate tautomerase: D7D50_07860.
Phosphoenolpyruvate <=> Oxaloacetate. Orthophosphate + Oxaloacetate <=> H2O + Phosphoenolpyruvate + CO2 (R00345, EC 4.1.1.31). Catalysed by phosphoenolpyruvate carboxylase: D7D50_06385.
2-Oxoglutarate <=> L-Glutamate. L-Glutamate + NADP+ + H2O <=> 2-Oxoglutarate + Ammonia + NADPH + H+ (R00248, EC 1.4.1.4). Catalysed by glutamate dehydrogenase (NADP+): D7D50_04915.
Glycine <=> L-Serine. 5,10-Methylenetetrahydrofolate + Glycine + H2O <=> Tetrahydrofolate + L-Serine (R00945, EC 2.1.2.1). Catalysed by glycine hydroxymethyltransferase: D7D50_07890.
D-Glycerate <=> 2-Phospho-D-glycerate. D-Glycerate + ATP <=> 2-Phospho-D-glycerate + ADP (R08572, EC 2.7.1.165). Catalysed by glycerate 2-kinase: D7D50_06500.
2-Phospho-D-glycerate <=> Phosphoenolpyruvate. 2-Phospho-D-glycerate <=> Phosphoenolpyruvate + H2O (R00658, EC 4.2.1.11). Catalysed by enolase 1/2/3: D7D50_06510.
Formate + Tetrahydrofolate <=> 10-Formyltetrahydrofolate. Tetrahydrofolate + Formate + ATP <=> ADP + Orthophosphate + 10-Formyltetrahydrofolate (R00943, EC 6.3.4.3). Catalysed by formate--tetrahydrofolate ligase: D7D50_05070, D7D50_08110.
10-Formyltetrahydrofolate <=> 5,10-Methenyltetrahydrofolate. 5,10-Methenyltetrahydrofolate + H2O <=> 10-Formyltetrahydrofolate + H+ (R01655, EC 3.5.4.9). Catalysed by methylenetetrahydrofolate dehydrogenase (NADP+) / methenyltetrahydrofolate cyclohydrolase: D7D50_00080.
5,10-Methenyltetrahydrofolate <=> 5,10-Methylenetetrahydrofolate. 5,10-Methylenetetrahydrofolate + NADP+ <=> 5,10-Methenyltetrahydrofolate + NADPH (R01220, EC 1.5.1.5). Catalysed by methylenetetrahydrofolate dehydrogenase (NADP+) / methenyltetrahydrofolate cyclohydrolase: D7D50_00080.
5,10-Methylenetetrahydrofolate <=> 5-Methyltetrahydrofolate. 5-Methyltetrahydrofolate + NAD+ <=> 5,10-Methylenetetrahydrofolate + NADH + H+ (R07168, EC 1.5.1.54). Catalysed by methylenetetrahydrofolate reductase (NADH): metF (D7D50_05040).
L-Aspartate <=> 4-Phospho-L-aspartate. ATP + L-Aspartate <=> ADP + 4-Phospho-L-aspartate (R00480, EC 2.7.2.4). Catalysed by aspartate kinase: D7D50_00895.
4-Phospho-L-aspartate <=> L-Aspartate 4-semialdehyde. L-Aspartate 4-semialdehyde + Orthophosphate + NADP+ <=> 4-Phospho-L-aspartate + NADPH + H+ (R02291, EC 1.2.1.11). Catalysed by aspartate-semialdehyde dehydrogenase: D7D50_08085.
D-Fructose 6-phosphate <=> D-Fructose 1,6-bisphosphate. ATP + D-Fructose 6-phosphate <=> ADP + D-Fructose 1,6-bisphosphate (R00756, EC 2.7.1.11). Catalysed by 6-phosphofructokinase 1: pfkA (D7D50_09180).
Pyruvate <=> Phosphoenolpyruvate. ATP + Pyruvate <=> ADP + Phosphoenolpyruvate (R00200, EC 2.7.1.40). Catalysed by pyruvate kinase: pyk (D7D50_09175).
Pyruvate <=> Acetyl-CoA. Pyruvate + CoA + NAD+ <=> Acetyl-CoA + CO2 + NADH + H+ (R00209, EC 1.2.1.104). Catalysed by pyruvate dehydrogenase E1 component subunit alpha: D7D50_08015; pyruvate dehydrogenase E1 component subunit beta: D7D50_08010; dihydrolipoyl dehydrogenase: lpdA (D7D50_08000); pyruvate dehydrogenase E2 component (dihydrolipoyllysine-residue acetyltransferase): D7D50_08005.
Pyruvate <=> Acetyl-CoA. Acetyl-CoA + Formate <=> CoA + Pyruvate (R00212, EC 2.3.1.54). Catalysed by formate C-acetyltransferase: pflB (D7D50_04495).
2-Oxoglutarate <=> Succinyl-CoA. 2-Oxoglutarate + CoA + NAD+ <=> Succinyl-CoA + CO2 + NADH + H+ (R08549, EC 1.2.1.105). Catalysed by dihydrolipoyl dehydrogenase: lpdA.
D-Fructose 6-phosphate <=> D-Erythrose 4-phosphate. D-Fructose 6-phosphate + Orthophosphate <=> Acetyl phosphate + D-Erythrose 4-phosphate + H2O (R00761, EC 4.1.2.22). Catalysed by xylulose-5-phosphate/fructose-6-phosphate phosphoketolase: D7D50_05100.
D-Ribose 5-phosphate <=> 5-Phospho-alpha-D-ribose 1-diphosphate. ATP + D-Ribose 5-phosphate <=> AMP + 5-Phospho-alpha-D-ribose 1-diphosphate (R01049, EC 2.7.6.1). Catalysed by ribose-phosphate pyrophosphokinase: D7D50_02925, D7D50_08175.
L-Serine <=> O-Acetyl-L-serine. L-Serine + Acetyl-CoA <=> O-Acetyl-L-serine + CoA (R00586, EC 2.3.1.30). Catalysed by serine O-acetyltransferase: cysE (D7D50_04635).
Hydrogen sulfide + O-Acetyl-L-serine <=> Acetate + L-Cysteine. O-Acetyl-L-serine + Hydrogen sulfide <=> L-Cysteine + Acetate (R00897, EC 2.5.1.47). Catalysed by cysteine synthase: cysK (D7D50_00485).
L-Serine <=> 5,10-Methylenetetrahydromethanopterin. L-Serine + 5,6,7,8-Tetrahydromethanopterin <=> 5,10-Methylenetetrahydromethanopterin + Glycine + H2O (R09099, EC 2.1.2.1). Catalysed by glycine hydroxymethyltransferase: D7D50_07890.
2-Phospho-D-glycerate <=> 3-Phospho-D-glycerate (R01518, EC 5.4.2.11). Catalysed by 2,3-bisphosphoglycerate-dependent phosphoglycerate mutase: D7D50_00010, D7D50_04275.
alpha-D-Glucose 6-phosphate <=> beta-D-Fructose 6-phosphate (R02740, EC 5.3.1.9). Catalysed by glucose-6-phosphate isomerase: D7D50_03780.
2,3-Dihydroxytoluene <=> 2-Hydroxy-6-keto-2,4-heptadienoate. 2,3-Dihydroxytoluene + Oxygen <=> 2-Hydroxy-6-keto-2,4-heptadienoate (R04089, EC 1.13.11.2). Catalysed by catechol 2,3-dioxygenase: D7D50_06660.
L-Aspartate 4-semialdehyde <=> (2S,4S)-4-Hydroxy-2,3,4,5-tetrahydrodipicolinate. L-Aspartate 4-semialdehyde + Pyruvate <=> (2S,4S)-4-Hydroxy-2,3,4,5-tetrahydrodipicolinate + H2O (R10147, EC 4.3.3.7). Catalysed by 4-hydroxy-tetrahydrodipicolinate synthase: dapA (D7D50_08080).
Ammonia <=> L-Glutamine. ATP + L-Glutamate + Ammonia <=> ADP + Orthophosphate + L-Glutamine (R00253, EC 6.3.1.2). Catalysed by glutamine synthetase: glnA (D7D50_04175).
3'-Phosphoadenylyl sulfate <=> Adenylyl sulfate. 3'-Phosphoadenylyl sulfate + H2O <=> Adenylyl sulfate + Orthophosphate (R00508, EC 3.1.3.7). Catalysed by bifunctional oligoribonuclease and PAP phosphatase NrnA: D7D50_08530.
O-Succinyl-L-homoserine + Hydrogen sulfide <=> L-Homocysteine + Succinate (R01288, EC 2.5.1.48). Catalysed by cystathionine gamma-synthase: D7D50_05830.
Carbamoyl phosphate <=> Ammonia + CO2. ATP + Ammonia + HCO3- <=> ADP + Carbamoyl phosphate + H2O (R00150, EC 2.7.2.2). Catalysed by carbamate kinase: arcC (D7D50_09585).
D-Glucose 1-phosphate <=> UDP-glucose. UTP + D-Glucose 1-phosphate <=> Diphosphate + UDP-glucose (R00289, EC 2.7.7.9). Catalysed by UTP--glucose-1-phosphate uridylyltransferase: galU (D7D50_03840).
Ethanol <=> Acetaldehyde. Ethanol + NAD+ <=> Acetaldehyde + NADH + H+ (R00754, EC 1.1.1.1). Catalysed by acetaldehyde dehydrogenase / alcohol dehydrogenase: D7D50_02750; alcohol dehydrogenase, propanol-preferring: adhP (D7D50_00800).
D-Fructose 1-phosphate <=> Glycerone phosphate. D-Fructose 1-phosphate <=> Glycerone phosphate + D-Glyceraldehyde (R02568, EC 4.1.2.13). Catalysed by fructose-bisphosphate aldolase, class II: D7D50_01380.
alpha-D-Glucose <=> beta-D-Glucose (R01602, EC 5.1.3.3). Catalysed by aldose 1-epimerase: D7D50_02785.
beta-D-Glucose <=> beta-D-Glucose 6-phosphate. ATP + beta-D-Glucose <=> ADP + beta-D-Glucose 6-phosphate (R01600, EC 2.7.1.2). Catalysed by glucokinase: D7D50_07685.
alpha-D-Glucose <=> alpha-D-Glucose 6-phosphate. ATP + alpha-D-Glucose <=> ADP + alpha-D-Glucose 6-phosphate (R01786, EC 2.7.1.2). Catalysed by glucokinase: D7D50_07685.
D-Glucose 1-phosphate <=> alpha-D-Glucose 6-phosphate (R00959, EC 5.4.2.2). Catalysed by phosphoglucomutase: D7D50_08130.
Butanal <=> Butanoyl-CoA. Butanal + CoA + NAD+ <=> Butanoyl-CoA + NADH + H+ (R01172, EC 1.2.1.10). Catalysed by acetaldehyde dehydrogenase / alcohol dehydrogenase: D7D50_02750.
Benzoyl phosphate <=> Benzoate. Benzoyl phosphate + H2O <=> Benzoate + Orthophosphate (R01421, EC 3.6.1.7). Catalysed by acylphosphatase: D7D50_05610.
L-Homoserine <=> O-Phospho-L-homoserine. ATP + L-Homoserine <=> ADP + O-Phospho-L-homoserine (R01771, EC 2.7.1.39). Catalysed by homoserine kinase: D7D50_06840.
O-Phospho-L-homoserine <=> L-Threonine. O-Phospho-L-homoserine + H2O <=> L-Threonine + Orthophosphate (R01466, EC 4.2.3.1). Catalysed by threonine synthase: D7D50_02525.
L-Homoserine <=> L-Aspartate 4-semialdehyde. L-Homoserine + NAD+ <=> L-Aspartate 4-semialdehyde + NADH + H+ (R01773, EC 1.1.1.3). Catalysed by homoserine dehydrogenase: D7D50_06835.
L-Homoserine <=> L-Aspartate 4-semialdehyde. L-Homoserine + NADP+ <=> L-Aspartate 4-semialdehyde + NADPH + H+ (R01775, EC 1.1.1.3). Catalysed by homoserine dehydrogenase: D7D50_06835.
L-Homoserine <=> O-Succinyl-L-homoserine. Succinyl-CoA + L-Homoserine <=> CoA + O-Succinyl-L-homoserine (R01777, EC 2.3.1.46). Catalysed by homoserine O-succinyltransferase/O-acetyltransferase: D7D50_08745.
(S)-Lactate <=> Pyruvate. (S)-Lactate + NAD+ <=> Pyruvate + NADH + H+ (R00703, EC 1.1.1.27). Catalysed by L-lactate dehydrogenase: D7D50_08225.
N-Succinyl-LL-2,6-diaminoheptanedioate <=> LL-2,6-Diaminoheptanedioate. N-Succinyl-LL-2,6-diaminoheptanedioate + H2O <=> Succinate + LL-2,6-Diaminoheptanedioate (R02734, EC 3.5.1.18). Catalysed by succinyl-diaminopimelate desuccinylase: D7D50_05400.
meso-2,6-Diaminoheptanedioate <=> L-Lysine. meso-2,6-Diaminoheptanedioate <=> L-Lysine + CO2 (R00451, EC 4.1.1.20). Catalysed by diaminopimelate decarboxylase: D7D50_05630.
D-Fructose <=> D-Fructose 1-phosphate. Protein N(pi)-phospho-L-histidine + D-Fructose <=> Protein histidine + D-Fructose 1-phosphate (R03232, EC 2.7.1.202). Catalysed by fructose PTS system EIIBC or EIIC component: D7D50_07650.
2,3,4,5-Tetrahydrodipicolinate <=> (2S,4S)-4-Hydroxy-2,3,4,5-tetrahydrodipicolinate. 2,3,4,5-Tetrahydrodipicolinate + NAD+ + H2O <=> (2S,4S)-4-Hydroxy-2,3,4,5-tetrahydrodipicolinate + NADH + H+ (R04198, EC 1.17.1.8). Catalysed by 4-hydroxy-tetrahydrodipicolinate reductase: D7D50_07665.
2,3,4,5-Tetrahydrodipicolinate <=> (2S,4S)-4-Hydroxy-2,3,4,5-tetrahydrodipicolinate. 2,3,4,5-Tetrahydrodipicolinate + NADP+ + H2O <=> (2S,4S)-4-Hydroxy-2,3,4,5-tetrahydrodipicolinate + NADPH + H+ (R04199, EC 1.17.1.8). Catalysed by 4-hydroxy-tetrahydrodipicolinate reductase: D7D50_07665.
2,3,4,5-Tetrahydrodipicolinate <=> N-Succinyl-2-L-amino-6-oxoheptanedioate. Succinyl-CoA + 2,3,4,5-Tetrahydrodipicolinate + H2O <=> CoA + N-Succinyl-2-L-amino-6-oxoheptanedioate (R04365, EC 2.3.1.117). Catalysed by 2,3,4,5-tetrahydropyridine-2,6-dicarboxylate N-succinyltransferase: dapD (D7D50_03815).
3-Sulfocatechol <=> 2-Hydroxymuconate. 3-Sulfocatechol + Oxygen + H2O <=> 2-Hydroxymuconate + Sulfite (R07795, EC 1.13.11.2). Catalysed by catechol 2,3-dioxygenase: D7D50_06660.
trans-3-Chloro-2-propene-1-ol <=> trans-3-Chloroallyl aldehyde. trans-3-Chloro-2-propene-1-ol + NAD+ <=> trans-3-Chloroallyl aldehyde + NADH + H+ (R05233, EC 1.1.1.1). Catalysed by acetaldehyde dehydrogenase / alcohol dehydrogenase: D7D50_02750; alcohol dehydrogenase, propanol-preferring: adhP.
cis-3-Chloro-2-propene-1-ol <=> cis-3-Chloroallyl aldehyde. cis-3-Chloro-2-propene-1-ol + NAD+ <=> cis-3-Chloroallyl aldehyde + NADH + H+ (R05234, EC 1.1.1.1). Catalysed by acetaldehyde dehydrogenase / alcohol dehydrogenase: D7D50_02750; alcohol dehydrogenase, propanol-preferring: adhP.
3-Vinylcatechol <=> 2-Hydroxy-6-oxoocta-2,4,7-trienoate. 3-Vinylcatechol + Oxygen <=> 2-Hydroxy-6-oxoocta-2,4,7-trienoate (R05404, EC 1.13.11.2). Catalysed by catechol 2,3-dioxygenase: D7D50_06660.
4-Chlorocatechol <=> 5-Chloro-2-hydroxymuconic semialdehyde. 4-Chlorocatechol + Oxygen <=> 5-Chloro-2-hydroxymuconic semialdehyde (R05406, EC 1.13.11.2). Catalysed by catechol 2,3-dioxygenase: D7D50_06660.
1-Hydroxymethylnaphthalene <=> 1-Naphthaldehyde. 1-Hydroxymethylnaphthalene + NAD+ <=> 1-Naphthaldehyde + NADH + H+ (R06917, EC 1.1.1.1). Catalysed by acetaldehyde dehydrogenase / alcohol dehydrogenase: D7D50_02750; alcohol dehydrogenase, propanol-preferring: adhP.
(2-Naphthyl)methanol <=> 2-Naphthaldehyde. (2-Naphthyl)methanol + NAD+ <=> 2-Naphthaldehyde + NADH + H+ (R06927, EC 1.1.1.1). Catalysed by acetaldehyde dehydrogenase / alcohol dehydrogenase: D7D50_02750; alcohol dehydrogenase, propanol-preferring: adhP.

The pathway described above: Microbial metabolism in diverse environments - Streptococcus koreensis
KEGG pathway ski01120
Class: Pathway map

Modules complete in this genome
Pentose phosphate pathway, oxidative phase, glucose-6P => ribulose-5P (M00006)
Phosphate acetyltransferase-acetate kinase pathway, acetyl-CoA => acetate (M00579)
